Valine, leucine, and isoleucine metabolism in an organism or community that the file does not name
Subsystem of GintestinalisAssemblageEP15 (maureencarey/paradigm), a genome-scale metabolic model of an organism or community that the file does not name. It holds 5 reactions and 3 genes.
The model file names no subsystems; reactions are grouped by the subsystem or pathway that their identifiers have in BiGG, VMH, KEGG or MetaCyc, so a group may be only a fragment of its pathway.

1. Isoleucine transaminase, EC 2.6.1.42
   2-Oxoglutarate + L-Isoleucine → (S)-3-Methyl-2-oxopentanoate + L-Glutamate  (cytoplasm)
   Genes: GLP15_1124-t26_1-p1

2. L-threonine deaminase, EC 4.3.1.19
   L-Threonine → 2-Oxobutanoate + Ammonium  (cytoplasm)
   Genes: GLP15_2092-t26_1-p1 or GLP15_2312-t26_1-p1

3. 2-Oxo-4-methyl-3-carboxypentanoate decarboxylation, EC 1.1.1.85
   3-Carboxy-4-methyl-2-oxopentanoate + H+ → 4-Methyl-2-oxopentanoate + CO2  (cytoplasm)
   Genes: GLP15_1124-t26_1-p1 (can also be spontaneous)

4. Valine transaminase, EC 2.6.1.6, 2.6.1.42
   2-Oxoglutarate + L-Valine → 3-Methyl-2-oxobutanoate + L-Glutamate  (cytoplasm)
   Genes: GLP15_1124-t26_1-p1

5. Leucine transaminase, EC 2.6.1.6, 2.6.1.42, 2.6.1.67
   2-Oxoglutarate + L-Leucine → 4-Methyl-2-oxopentanoate + L-Glutamate  (cytoplasm)
   Genes: GLP15_1124-t26_1-p1